One subsystem of CG (cumbof/muODE), a genome-scale metabolic model of an organism or community that the file does not name: 7 reactions and 6 genes.

- Citrate <-> Isocitrate in the cytosol. citrate hydroxymutase (EC 4.2.1.3), encoded by CP102272_1_3347 or CP102272_1_3393 or CP102272_1_5469 or CP102272_1_5482 or CP102272_1_5483 or CP102272_1_605. KEGG R01324; MetaNetX MNXR95384.
- Isocitrate <-> H2O + cis-Aconitate in the cytosol. isocitrate hydro-lyase (cis-aconitate-forming) (EC 4.2.1.3), encoded by CP102272_1_3347 or CP102272_1_3393 or CP102272_1_5469 or CP102272_1_5482 or CP102272_1_5483 or CP102272_1_605. KEGG R01900; MetaNetX MNXR95387.
- Citrate <-> H2O + cis-Aconitate in the cytosol. citrate hydro-lyase (cis-aconitate-forming) (EC 4.2.1.3), encoded by CP102272_1_3347 or CP102272_1_3393 or CP102272_1_5469 or CP102272_1_5482 or CP102272_1_5483 or CP102272_1_605. KEGG R01325; MetaNetX MNXR95386.
- D-threo-Isocitric acid <-> H2O + cis-Aconitate in the cytosol. isocitrate hydro-lyase (cis-aconitate-forming) (EC 4.2.1.3), encoded by CP102272_1_3347 or CP102272_1_3393 or CP102272_1_5469 or CP102272_1_5482 or CP102272_1_5483 or CP102272_1_605.
- D-erythro-Isocitric acid <-> H2O + cis-Aconitate in the cytosol. isocitrate hydro-lyase (cis-aconitate-forming) (EC 4.2.1.3), encoded by CP102272_1_3347 or CP102272_1_3393 or CP102272_1_5469 or CP102272_1_5482 or CP102272_1_5483 or CP102272_1_605.
- Citrate <-> D-threo-Isocitric acid in the cytosol. citrate hydroxymutase (EC 4.2.1.3), encoded by CP102272_1_3347 or CP102272_1_3393 or CP102272_1_5469 or CP102272_1_5482 or CP102272_1_5483 or CP102272_1_605.
- Citrate <-> D-erythro-Isocitric acid in the cytosol. citrate hydroxymutase (EC 4.2.1.3), encoded by CP102272_1_3347 or CP102272_1_3393 or CP102272_1_5469 or CP102272_1_5482 or CP102272_1_5483 or CP102272_1_605.

Subsystem: glyoxylate cycle